Pathway: Glutathione metabolism - Alteromonas sp. OM2203
KEGG pathway altz00480
Organism: Alteromonas sp. OM2203 (Prokaryotes > Bacteria > other Gammaproteobacteria > Alteromonas)
Derived from the reference map by orthology, which does not show that the pathway is active here.
Only part of this genome's gene assignments is listed here.
Class: Metabolism > Metabolism of other amino acids

Glutathione biosynthesis, glutamate => glutathione (module M00118, complete in this genome)
1) L-Glutamate => gamma-L-Glutamyl-L-cysteine. ATP + L-Glutamate + L-Cysteine <=> ADP + Orthophosphate + gamma-L-Glutamyl-L-cysteine (R00894, EC 6.3.2.2). Catalysed by glutamate---cysteine ligase: gshA (ACM0P2_05880).
2) gamma-L-Glutamyl-L-cysteine => Glutathione. ATP + gamma-L-Glutamyl-L-cysteine + Glycine <=> ADP + Orthophosphate + Glutathione (R00497, EC 6.3.2.3). Catalysed by glutathione synthase: gshB (ACM0P2_14990).

Further reactions
- NADPH + Glutathione disulfide => NADP+ + Glutathione. 2 Glutathione + NADP+ <=> Glutathione disulfide + NADPH + H+ (R00115, EC 1.8.1.7). Catalysed by glutathione reductase (NADPH): gorA (ACM0P2_17645).
- Glutathione => Cys-Gly + L-Glutamate. Glutathione + H2O <=> Cys-Gly + L-Glutamate (R00494, EC 3.4.19.13). Catalysed by gamma-glutamyltranspeptidase / glutathione hydrolase: ggt (ACM0P2_01790), ggt (ACM0P2_02315), ggt (ACM0P2_11230).
- Cys-Gly => Glycine + L-Cysteine. Cys-Gly + H2O <=> L-Cysteine + Glycine (R00899, EC 3.4.11.1, 3.4.11.2, 3.4.11.23). Catalysed by leucyl aminopeptidase: pepA (ACM0P2_15715); aminopeptidase N: pepN (ACM0P2_10465); PepB aminopeptidase: pepB (ACM0P2_17895).
- Glutathione + L-Amino acid => (5-L-Glutamyl)-L-amino acid + Cys-Gly. Glutathione + L-Amino acid <=> Cys-Gly + (5-L-Glutamyl)-L-amino acid (R01262, EC 2.3.2.2). Catalysed by gamma-glutamyltranspeptidase / glutathione hydrolase: ggt.
- R-S-Glutathione => R-S-Cysteinylglycine + L-Glutamate. R-S-Glutathione + H2O <=> R-S-Cysteinylglycine + L-Glutamate (R03916, EC 2.3.2.2). Catalysed by gamma-glutamyltranspeptidase / glutathione hydrolase: ggt.
- R-S-Cysteinylglycine => S-Substituted L-cysteine + Glycine. R-S-Cysteinylglycine + H2O <=> S-Substituted L-cysteine + Glycine (R04951, EC 3.4.11.1, 3.4.11.2, 3.4.11.23). Catalysed by leucyl aminopeptidase: pepA; aminopeptidase N: pepN; PepB aminopeptidase: pepB.
- Glutathione => Glutathione disulfide. 2 Glutathione + ROOH <=> Glutathione disulfide + H2O + ROH (R12578, EC 1.11.1.27). Catalysed by glutaredoxin/glutathione-dependent peroxiredoxin: ACM0P2_00795.
- NADP+ => NADPH. 6-Phospho-D-gluconate + NADP+ <=> D-Ribulose 5-phosphate + CO2 + NADPH + H+ (R01528, EC 1.1.1.44). Catalysed by 6-phosphogluconate dehydrogenase: gndA (ACM0P2_12050).
- NADP+ => NADPH. beta-D-Glucose 6-phosphate + NADP+ <=> D-Glucono-1,5-lactone 6-phosphate + NADPH + H+ (R02736, EC 1.1.1.363, 1.1.1.49). Catalysed by glucose-6-phosphate 1-dehydrogenase: zwf (ACM0P2_12100).

Modules complete in this genome
- Glutathione biosynthesis, glutamate => glutathione (M00118)
